AGORA2 Bacillus wiedmannii BAG5X2 1: Terpenoid backbone biosynthesis
Organism: Bacillus wiedmannii BAG5X2 1
15 reactions and 10 genes.

reaction | equation | compartment | EC | gene rule | PMID
DXPS: 1-deoxy-D-xylulose 5-phosphate synthase | Glyceraldehyde 3-phosphate + H+ + Pyruvate => CO2 + 1-deoxy-D-xylulose 5-phosphate | cytosol | 4.1.3.37 | 1053191.3.784.peg | -
DXPRIr: 1-deoxy-D-xylulose reductoisomerase, reversible | 1-deoxy-D-xylulose 5-phosphate + H+ + NADPH <=> 2-C-methyl-D-erythritol 4-phosphate + NADP+ | cytosol | 1.1.1.267 | Bacillus_wiedmannii_BAG5X2_1__.RAST.CDS.1749 or Bacillus_wiedmannii_BAG5X2_1__.RAST.CDS.1158 | -
MEPCT: 2-C-methyl-D-erythritol 4-phosphate cytidylyltransferase | 2-C-methyl-D-erythritol 4-phosphate + CTP + H+ => 4-(cytidine 5-diphospho)-2-C-methyl-D-erythritol + Diphosphate | cytosol | 2.7.7.60 | Bacillus_wiedmannii_BAG5X2_1__.RAST.CDS.5965 | -
CDPMEK: 4-(cytidine 5-diphospho)-2-C-methyl-D-erythritol kinase | 4-(cytidine 5-diphospho)-2-C-methyl-D-erythritol + ATP => 2-phospho-4-(cytidine 5-diphospho)-2-C-methyl-D-erythritol + ADP + H+ | cytosol | 2.7.1.148 | Bacillus_wiedmannii_BAG5X2_1__.RAST.CDS.4975 | -
MECDPS: 2-C-methyl-D-erythritol 2,4-cyclodiphosphate synthase | 2-phospho-4-(cytidine 5-diphospho)-2-C-methyl-D-erythritol => 2-C-methyl-D-erythritol 2,4-cyclodiphosphate + CMP | cytosol | 4.6.1.12 | Bacillus_wiedmannii_BAG5X2_1__.RAST.CDS.5964 | -
MECDPDH2: 2C-methyl-D-erythritol 2,4 cyclodiphosphate dehydratase | 2-C-methyl-D-erythritol 2,4-cyclodiphosphate + NADH => 1-hydroxy-2-methyl-2-(E)-butenyl 4-diphosphate + H2O + NAD+ | cytosol | 1.17.7.1 | Bacillus_wiedmannii_BAG5X2_1__.RAST.CDS.625 | -
DMPPS: 1-hydroxy-2-methyl-2-(E)-butenyl 4-diphosphate reductase (dmpp) | 1-hydroxy-2-methyl-2-(E)-butenyl 4-diphosphate + H+ + NADH => Dimethylallyl diphosphate + H2O + NAD+ | cytosol | 1.17.1.2 | Bacillus_wiedmannii_BAG5X2_1__.RAST.CDS.616 | -
DMPPS2r: 4-hydroxy-3-methylbut-2-enyl diphosphate reductase (NADP), reversible | 1-hydroxy-2-methyl-2-(E)-butenyl 4-diphosphate + H+ + NADPH <=> Dimethylallyl diphosphate + H2O + NADP+ | cytosol | 1.17.1.2 | Bacillus_wiedmannii_BAG5X2_1__.RAST.CDS.616 | -
IPDPS: 1-hydroxy-2-methyl-2-(E)-butenyl 4-diphosphate reductase (ipdp) | 1-hydroxy-2-methyl-2-(E)-butenyl 4-diphosphate + H+ + NADH => H2O + Isopentenyl diphosphate + NAD+ | cytosol | 1.17.1.2 | Bacillus_wiedmannii_BAG5X2_1__.RAST.CDS.616 | -
GGTT: geranylgeranyltranstransferase | 2-trans,6-trans,10-trans-geranylgeranyl diphosphate(3-) + Isopentenyl diphosphate => all-trans-Pentaprenyl diphosphate + Diphosphate | cytosol | 2.5.1.81 | Bacillus_wiedmannii_BAG5X2_1__.RAST.CDS.3748 or Bacillus_wiedmannii_BAG5X2_1__.RAST.CDS.3750 | -
PPTT: trans-pentaprenyltranstransferase | Isopentenyl diphosphate + all-trans-Pentaprenyl diphosphate => all-trans-Hexaprenyl diphosphate + Diphosphate | cytosol | 2.5.1.90 | Bacillus_wiedmannii_BAG5X2_1__.RAST.CDS.3748 or Bacillus_wiedmannii_BAG5X2_1__.RAST.CDS.3750 | -
HEXTT: trans-hexaprenyltranstransferase | all-trans-Hexaprenyl diphosphate + Isopentenyl diphosphate => all-trans-Heptaprenyl diphosphate + Diphosphate | cytosol | 2.5.1.30 | Bacillus_wiedmannii_BAG5X2_1__.RAST.CDS.3748 and Bacillus_wiedmannii_BAG5X2_1__.RAST.CDS.3750 | -
HETT: all-trans-Heptaprenyltransferase | all-trans-Heptaprenyl diphosphate + Isopentenyl diphosphate => all-trans-Octaprenyl diphosphate + Diphosphate | cytosol | 2.5.1.90 | - | -
PREN: prenyl transferase | Farnesyl diphosphate + 4 Isopentenyl diphosphate => all-trans-Heptaprenyl diphosphate + 4 Diphosphate | cytosol | 2.5.1.30 | - | -
IPDPS2: isopentenyl-diphosphateNAD(P)+ oxidoreductase | 1-hydroxy-2-methyl-2-(E)-butenyl 4-diphosphate + H+ + NADPH => H2O + Isopentenyl diphosphate + NADP+ | cytosol | 1.17.1.2 | Bacillus_wiedmannii_BAG5X2_1__.RAST.CDS.616 | -